Biotin metabolism in Coprococcus comes ATCC 27758
Subsystem of AGORA 1.03 Coprococcus comes ATCC 27758, a genome-scale metabolic model of Coprococcus comes ATCC 27758. It holds 3 reactions and 4 genes.

1. biotin-[acetyl-CoA-carboxylase] ligase, irreversible (BACCLi)
   Biotinyl-5-AMP + Diphosphate -> ATP + Biotin + proton  (cytosol)
   Genes: 470146.3.peg.780

2. biotin-carboxyl-carrier-protein:carbon-dioxide ligase (ADP-forming) (BTNCLi)
   Holocarboxylase (biotin covalent bound to Lys residue of apoC) + ATP + Bicarbonate -> ADP + Carboxybiotin-carboxyl-carrier protein + proton + hydrogenphosphate  (cytosol)
   Genes: 470146.3.peg.1946 and 470146.3.peg.1948 and 470146.3.peg.780

3. Biotin synthase (BTS4), EC 2.8.1.6
   S-Adenosyl-L-methionine + Dethiobiotin + Sulfur -> Biotin + 5-Deoxyadenosine + proton + L-methionine  (cytosol)
   Genes: 470146.3.peg.1328

Genes: 470146.3.peg.780, 470146.3.peg.1946, 470146.3.peg.1948, 470146.3.peg.1328